A KEGG organism pathway
Organism: Sugiyamaella lignohabitans (Eukaryotes > Fungi > Ascomycetes > Dipodascomycetes)
Genes are placed on KEGG's reference pathway by orthology. The organism may not use every step.

## Reaction sequence 1
Step 1: Pyruvate => (S)-2-Acetolactate. (S)-2-Acetolactate + CO2 <=> 2 Pyruvate (R00226, EC 2.2.1.6). Catalysed by acetolactate synthase I/II/III large subunit: ILV2 (AWJ20_518); acetolactate synthase I/III small subunit: ILV6 (AWJ20_4143).
Step 2: (S)-2-Acetolactate <=> 3-Hydroxy-3-methyl-2-oxobutanoic acid (R05071, EC 1.1.1.86). Catalysed by ketol-acid reductoisomerase: ILV5 (AWJ20_4053).
Step 3: 3-Hydroxy-3-methyl-2-oxobutanoic acid => (R)-2,3-Dihydroxy-3-methylbutanoate. (R)-2,3-Dihydroxy-3-methylbutanoate + NADP+ <=> 3-Hydroxy-3-methyl-2-oxobutanoic acid + NADPH + H+ (R04440, EC 1.1.1.86). Catalysed by ketol-acid reductoisomerase: ILV5.
  Alternative to steps 2-3: (S)-2-Acetolactate => (R)-2,3-Dihydroxy-3-methylbutanoate. (R)-2,3-Dihydroxy-3-methylbutanoate + NADP+ <=> (S)-2-Acetolactate + NADPH + H+ (R04439, EC 1.1.1.86). Catalysed by ketol-acid reductoisomerase: ILV5.
Step 4: (R)-2,3-Dihydroxy-3-methylbutanoate => 3-Methyl-2-oxobutanoic acid. (R)-2,3-Dihydroxy-3-methylbutanoate <=> 3-Methyl-2-oxobutanoic acid + H2O (R04441, EC 4.2.1.9). Catalysed by dihydroxy-acid dehydratase: ILV3 (AWJ20_3484).
Step 5: 3-Methyl-2-oxobutanoic acid <=> L-Valine. L-Valine + 2-Oxoglutarate <=> 3-Methyl-2-oxobutanoic acid + L-Glutamate (R01214, EC 2.6.1.42). Catalysed by branched-chain amino acid aminotransferase: BAT1 (AWJ20_2199), BAT2 (AWJ20_3272).
Step 6: New starting compound: 2-Oxobutanoate => (S)-2-Aceto-2-hydroxybutanoate. Pyruvate + 2-Oxobutanoate <=> (S)-2-Aceto-2-hydroxybutanoate + CO2 (R08648, EC 2.2.1.6). Catalysed by acetolactate synthase I/II/III large subunit: ILV2; acetolactate synthase I/III small subunit: ILV6.
Step 7: (S)-2-Aceto-2-hydroxybutanoate <=> (R)-3-Hydroxy-3-methyl-2-oxopentanoate (R05069, EC 1.1.1.86). Catalysed by ketol-acid reductoisomerase: ILV5.
Step 8: (R)-3-Hydroxy-3-methyl-2-oxopentanoate => (R)-2,3-Dihydroxy-3-methylpentanoate. (R)-2,3-Dihydroxy-3-methylpentanoate + NADP+ <=> (R)-3-Hydroxy-3-methyl-2-oxopentanoate + NADPH + H+ (R05068, EC 1.1.1.86). Catalysed by ketol-acid reductoisomerase: ILV5.
Step 9: (R)-2,3-Dihydroxy-3-methylpentanoate => (S)-3-Methyl-2-oxopentanoic acid. (R)-2,3-Dihydroxy-3-methylpentanoate <=> (S)-3-Methyl-2-oxopentanoic acid + H2O (R05070, EC 4.2.1.9). Catalysed by dihydroxy-acid dehydratase: ILV3.
Step 10: (S)-3-Methyl-2-oxopentanoic acid <=> L-Isoleucine. L-Isoleucine + 2-Oxoglutarate <=> (S)-3-Methyl-2-oxopentanoic acid + L-Glutamate (R02199, EC 2.6.1.42). Catalysed by branched-chain amino acid aminotransferase: BAT1, BAT2.

## Reaction sequence 2
Step 1: Phosphoenolpyruvate + D-Erythrose 4-phosphate => 2-Dehydro-3-deoxy-D-arabino-heptonate 7-phosphate. Phosphoenolpyruvate + D-Erythrose 4-phosphate + H2O <=> 2-Dehydro-3-deoxy-D-arabino-heptonate 7-phosphate + Orthophosphate (R01826, EC 2.5.1.54). Catalysed by 3-deoxy-7-phosphoheptulonate synthase: AWJ20_229, ARO4 (AWJ20_328), ARO3 (AWJ20_4852).
Step 2: 2-Dehydro-3-deoxy-D-arabino-heptonate 7-phosphate => 3-Dehydroquinate. 2-Dehydro-3-deoxy-D-arabino-heptonate 7-phosphate <=> 3-Dehydroquinate + Orthophosphate (R03083, EC 4.2.3.4). Catalysed by pentafunctional AROM polypeptide: ARO1 (AWJ20_2499).
Step 3: 3-Dehydroquinate => 3-Dehydroshikimate. 3-Dehydroquinate <=> 3-Dehydroshikimate + H2O (R03084, EC 4.2.1.10). Catalysed by pentafunctional AROM polypeptide: ARO1.
Step 4: 3-Dehydroshikimate => Shikimate. Shikimate + NADP+ <=> 3-Dehydroshikimate + NADPH + H+ (R02413, EC 1.1.1.25). Catalysed by pentafunctional AROM polypeptide: ARO1.
Step 5: Shikimate => Shikimate 3-phosphate. ATP + Shikimate <=> ADP + Shikimate 3-phosphate (R02412, EC 2.7.1.71). Catalysed by pentafunctional AROM polypeptide: ARO1.
Step 6: Shikimate 3-phosphate => 5-O-(1-Carboxyvinyl)-3-phosphoshikimate. Phosphoenolpyruvate + Shikimate 3-phosphate <=> Orthophosphate + 5-O-(1-Carboxyvinyl)-3-phosphoshikimate (R03460, EC 2.5.1.19). Catalysed by pentafunctional AROM polypeptide: ARO1.
Step 7: 5-O-(1-Carboxyvinyl)-3-phosphoshikimate => Chorismate. 5-O-(1-Carboxyvinyl)-3-phosphoshikimate <=> Chorismate + Orthophosphate (R01714, EC 4.2.3.5). Catalysed by chorismate synthase: ARO2 (AWJ20_3390).

## Reaction sequence 3
Step 1: Chorismate => Anthranilate. Chorismate + Ammonia <=> Anthranilate + Pyruvate + H2O (R00985, EC 4.1.3.27). Catalysed by anthranilate synthase / indole-3-glycerol phosphate synthase: TRP3 (AWJ20_3670); anthranilate synthase component I: TRP2 (AWJ20_1125); anthranilate synthase / indole-3-glycerol phosphate synthase / phosphoribosylanthranilate isomerase: TRP1 (AWJ20_2013). Alternatively: Chorismate + L-Glutamine <=> Anthranilate + Pyruvate + L-Glutamate (R00986, EC 4.1.3.27). Catalysed by anthranilate synthase / indole-3-glycerol phosphate synthase: TRP3; anthranilate synthase component I: TRP2; anthranilate synthase / indole-3-glycerol phosphate synthase / phosphoribosylanthranilate isomerase: TRP1.
Step 2: Anthranilate => N-(5-Phospho-D-ribosyl)anthranilate. N-(5-Phospho-D-ribosyl)anthranilate + Diphosphate <=> Anthranilate + 5-Phospho-alpha-D-ribose 1-diphosphate (R01073, EC 2.4.2.18). Catalysed by anthranilate phosphoribosyltransferase: TRP4 (AWJ20_914).
Step 3: N-(5-Phospho-D-ribosyl)anthranilate <=> 1-(2-Carboxyphenylamino)-1-deoxy-D-ribulose 5-phosphate (R03509, EC 5.3.1.24). Catalysed by anthranilate synthase / indole-3-glycerol phosphate synthase / phosphoribosylanthranilate isomerase: TRP1.
Step 4: 1-(2-Carboxyphenylamino)-1-deoxy-D-ribulose 5-phosphate => Indoleglycerol phosphate. 1-(2-Carboxyphenylamino)-1-deoxy-D-ribulose 5-phosphate <=> Indoleglycerol phosphate + CO2 + H2O (R03508, EC 4.1.1.48). Catalysed by anthranilate synthase / indole-3-glycerol phosphate synthase: TRP3; anthranilate synthase / indole-3-glycerol phosphate synthase / phosphoribosylanthranilate isomerase: TRP1.
Step 5: Indoleglycerol phosphate => L-Tryptophan. L-Serine + Indoleglycerol phosphate <=> L-Tryptophan + D-Glyceraldehyde 3-phosphate + H2O (R02722, EC 4.2.1.20). Catalysed by tryptophan synthase: TRP5 (AWJ20_2071).

## Reaction sequence 4
Step 1: Glycerone phosphate <=> D-Glyceraldehyde 3-phosphate. D-Glyceraldehyde 3-phosphate <=> Glycerone phosphate (R01015, EC 5.3.1.1). Catalysed by triosephosphate isomerase (TIM): TPI1 (AWJ20_781).
Step 2: D-Glyceraldehyde 3-phosphate <=> 3-Phospho-D-glyceroyl phosphate. D-Glyceraldehyde 3-phosphate + Orthophosphate + NAD+ <=> 3-Phospho-D-glyceroyl phosphate + NADH + H+ (R01061, EC 1.2.1.12). Catalysed by glyceraldehyde 3-phosphate dehydrogenase (phosphorylating): TDH3 (AWJ20_2606), TDH1 (AWJ20_3419).
Step 3: 3-Phospho-D-glyceroyl phosphate <=> 3-Phospho-D-glycerate. ATP + 3-Phospho-D-glycerate <=> ADP + 3-Phospho-D-glyceroyl phosphate (R01512, EC 2.7.2.3). Catalysed by phosphoglycerate kinase: PGK1 (AWJ20_4625).
Step 4: 3-Phospho-D-glycerate <=> 2-Phospho-D-glycerate. 2-Phospho-D-glycerate <=> 3-Phospho-D-glycerate (R01518, EC 5.4.2.11). Catalysed by 2,3-bisphosphoglycerate-dependent phosphoglycerate mutase: GPM1 (AWJ20_3815).
Step 5: 2-Phospho-D-glycerate <=> Phosphoenolpyruvate. 2-Phospho-D-glycerate <=> Phosphoenolpyruvate + H2O (R00658, EC 4.2.1.11). Catalysed by enolase 1/2/3: ENO1 (AWJ20_1925).
Step 6: Phosphoenolpyruvate => Pyruvate. ATP + Pyruvate <=> ADP + Phosphoenolpyruvate (R00200, EC 2.7.1.40). Catalysed by pyruvate kinase: CDC19 (AWJ20_2521).

## Reaction sequence 5
Step 1: D-Fructose 6-phosphate + D-Glyceraldehyde 3-phosphate <=> D-Erythrose 4-phosphate + D-Xylulose 5-phosphate (R01067, EC 2.2.1.1). Catalysed by transketolase: TKL1 (AWJ20_3020).
Step 2: D-Erythrose 4-phosphate + D-Fructose 6-phosphate <=> Sedoheptulose 7-phosphate + D-Glyceraldehyde 3-phosphate. Sedoheptulose 7-phosphate + D-Glyceraldehyde 3-phosphate <=> D-Erythrose 4-phosphate + D-Fructose 6-phosphate (R08575, EC 2.2.1.2). Catalysed by transaldolase: NQM1 (AWJ20_1207).
Step 3: Sedoheptulose 7-phosphate + D-Glyceraldehyde 3-phosphate <=> D-Ribose 5-phosphate + D-Xylulose 5-phosphate (R01641, EC 2.2.1.1). Catalysed by transketolase: TKL1.
Step 4: D-Xylulose 5-phosphate <=> D-Ribulose 5-phosphate. D-Ribulose 5-phosphate <=> D-Xylulose 5-phosphate (R01529, EC 5.1.3.1). Catalysed by ribulose-phosphate 3-epimerase: RPE1 (AWJ20_1538).
Step 5: D-Ribulose 5-phosphate <=> D-Ribose 5-phosphate. D-Ribose 5-phosphate <=> D-Ribulose 5-phosphate (R01056, EC 5.3.1.6). Catalysed by ribose 5-phosphate isomerase A: RKI1 (AWJ20_3737); ribose 5-phosphate isomerase B: AWJ20_2309.

## Reaction sequence 6
Step 1: Oxaloacetate + Acetyl-CoA => Citrate. Citrate + CoA <=> Acetyl-CoA + H2O + Oxaloacetate (R00351, EC 2.3.3.1). Catalysed by citrate synthase: CIT1 (AWJ20_4116).
Step 2: Citrate => Isocitrate. Citrate <=> cis-Aconitate + H2O (R01325, EC 4.2.1.3). Catalysed by aconitate hydratase: ACO1 (AWJ20_1455). Then: Isocitrate <=> cis-Aconitate + H2O (R01900, EC 4.2.1.3). Catalysed by aconitate hydratase: ACO1. Alternatively: Citrate <=> Isocitrate (R01324, EC 4.2.1.3). Catalysed by aconitate hydratase: ACO1.
Step 3: Isocitrate => 2-Oxoglutarate. Isocitrate + NADP+ <=> Oxalosuccinate + NADPH + H+ (R01899, EC 1.1.1.42). Catalysed by isocitrate dehydrogenase: IDP2 (AWJ20_938). Then: Oxalosuccinate <=> 2-Oxoglutarate + CO2 (R00268, EC 1.1.1.42). Catalysed by isocitrate dehydrogenase: IDP2. Alternatively: Isocitrate + NADP+ <=> 2-Oxoglutarate + CO2 + NADPH + H+ (R00267, EC 1.1.1.42). Catalysed by isocitrate dehydrogenase: IDP2. Alternatively: Isocitrate + NAD+ <=> 2-Oxoglutarate + CO2 + NADH + H+ (R00709, EC 1.1.1.41). Catalysed by isocitrate dehydrogenase (NAD+): IDH1 (AWJ20_1546), IDH2 (AWJ20_2295).

## Reaction sequence 7
Step 1: 2-Oxoglutarate + Acetyl-CoA => (R)-2-Hydroxybutane-1,2,4-tricarboxylate. Acetyl-CoA + H2O + 2-Oxoglutarate <=> (R)-2-Hydroxybutane-1,2,4-tricarboxylate + CoA (R00271, EC 2.3.3.14). Catalysed by homocitrate synthase: LYS21 (AWJ20_418).
Step 2: (R)-2-Hydroxybutane-1,2,4-tricarboxylate => (Z)-But-1-ene-1,2,4-tricarboxylate. (R)-2-Hydroxybutane-1,2,4-tricarboxylate <=> (Z)-But-1-ene-1,2,4-tricarboxylate + H2O (R03444, EC 4.2.1.-). Catalysed by homoaconitase: ACO2 (AWJ20_2939).
Step 3: (Z)-But-1-ene-1,2,4-tricarboxylate => Homoisocitrate. Homoisocitrate <=> (Z)-But-1-ene-1,2,4-tricarboxylate + H2O (R04371, EC 4.2.1.36). Catalysed by homoaconitate hydratase: LYS4 (AWJ20_348).
Step 4: Homoisocitrate => 2-Oxoadipate. Homoisocitrate + NAD+ <=> 2-Oxoadipate + CO2 + NADH + H+ (R01934, EC 1.1.1.87). Catalysed by homoisocitrate dehydrogenase: LYS12 (AWJ20_5129).

## Reaction sequence 8
Step 1: 3-Phospho-D-glycerate <=> 3-Phosphonooxypyruvate. 3-Phospho-D-glycerate + NAD+ <=> 3-Phosphonooxypyruvate + NADH + H+ (R01513, EC 1.1.1.95). Catalysed by D-3-phosphoglycerate dehydrogenase / 2-oxoglutarate reductase: SER33 (AWJ20_3411).
Step 2: 3-Phosphonooxypyruvate <=> O-Phospho-L-serine. O-Phospho-L-serine + 2-Oxoglutarate <=> 3-Phosphonooxypyruvate + L-Glutamate (R04173, EC 2.6.1.52). Catalysed by phosphoserine aminotransferase: SER1 (AWJ20_4903).
Step 3: O-Phospho-L-serine => L-Serine. O-Phospho-L-serine + H2O <=> L-Serine + Orthophosphate (R00582, EC 3.1.3.3). Catalysed by phosphoserine phosphatase: SER2 (AWJ20_3156).

## Reaction sequence 9
Step 1: Chorismate <=> Prephenate (R01715, EC 5.4.99.5). Catalysed by chorismate mutase: ARO7 (AWJ20_4443).
Step 2: Prephenate => 3-(4-Hydroxyphenyl)pyruvate. Prephenate + NADP+ <=> 3-(4-Hydroxyphenyl)pyruvate + CO2 + NADPH + H+ (R01730, EC 1.3.1.13). Catalysed by prephenate dehydrogenase (NADP+): TYR1 (AWJ20_4481).
Step 3: 3-(4-Hydroxyphenyl)pyruvate => L-Tyrosine. L-Tyrosine + 2-Oxoglutarate <=> 3-(4-Hydroxyphenyl)pyruvate + L-Glutamate (R00734, EC 2.6.1.1, 2.6.1.5, 2.6.1.57, 2.6.1.9). Catalysed by histidinol-phosphate aminotransferase: HIS5 (AWJ20_1186); aromatic amino acid aminotransferase I / 2-aminoadipate transaminase: ARO8 (AWJ20_1088); aspartate aminotransferase, mitochondrial: AAT2 (AWJ20_5323).

## Reaction sequence 10
Step 1: L-Glutamate => L-Glutamyl 5-phosphate. ATP + L-Glutamate <=> ADP + L-Glutamyl 5-phosphate (R00239, EC 2.7.2.11). Catalysed by glutamate 5-kinase: PRO1 (AWJ20_2894).
Step 2: L-Glutamyl 5-phosphate => L-Glutamate 5-semialdehyde. L-Glutamate 5-semialdehyde + Orthophosphate + NADP+ <=> L-Glutamyl 5-phosphate + NADPH + H+ (R03313, EC 1.2.1.41). Catalysed by glutamate-5-semialdehyde dehydrogenase: PRO2 (AWJ20_4637).
Step 3: L-Glutamate 5-semialdehyde => (S)-1-Pyrroline-5-carboxylate. L-Glutamate 5-semialdehyde <=> (S)-1-Pyrroline-5-carboxylate + H2O (R03314). Non-enzymatic.
Step 4: (S)-1-Pyrroline-5-carboxylate => L-Proline. L-Proline + NADP+ <=> (S)-1-Pyrroline-5-carboxylate + NADPH + H+ (R01251, EC 1.5.1.2). Catalysed by pyrroline-5-carboxylate reductase: PRO3 (AWJ20_740).

## Reaction sequence 11
Step 1: Carbamoyl phosphate + L-Ornithine => L-Citrulline. Carbamoyl phosphate + L-Ornithine <=> Orthophosphate + L-Citrulline (R01398, EC 2.1.3.3). Catalysed by ornithine carbamoyltransferase: ARG3 (AWJ20_2431).
Step 2: L-Citrulline + L-Aspartate => N-(L-Arginino)succinate. ATP + L-Citrulline + L-Aspartate <=> AMP + Diphosphate + N-(L-Arginino)succinate (R01954, EC 6.3.4.5). Catalysed by argininosuccinate synthase: ARG1 (AWJ20_3495).
Step 3: N-(L-Arginino)succinate => L-Arginine + Fumarate. N-(L-Arginino)succinate <=> Fumarate + L-Arginine (R01086, EC 4.3.2.1). Catalysed by argininosuccinate lyase: ARG4 (AWJ20_4047).

## Reaction sequence 12
Step 1: L-Serine + L-Homocysteine => L-Cystathionine. L-Serine + L-Homocysteine <=> L-Cystathionine + H2O (R01290, EC 4.2.1.22). Catalysed by cystathionine beta-synthase: CYS4 (AWJ20_5157).
Step 2: L-Cystathionine => L-Cysteine. L-Cystathionine + H2O <=> L-Cysteine + Ammonia + 2-Oxobutanoate (R01001, EC 4.4.1.1). Catalysed by cystathionine gamma-lyase: CYS3 (AWJ20_3470).

## Reaction sequence 13 (genes listed for only part of it)
Step 1: L-Aspartate => 4-Phospho-L-aspartate. ATP + L-Aspartate <=> ADP + 4-Phospho-L-aspartate (R00480, EC 2.7.2.4). Catalysed by aspartate kinase: HOM3 (AWJ20_3147).
Step 2: 4-Phospho-L-aspartate => L-Aspartate 4-semialdehyde. Reaction R02291. No gene is listed for this step.
Step 3: L-Aspartate 4-semialdehyde => L-Homoserine. L-Homoserine + NAD+ <=> L-Aspartate 4-semialdehyde + NADH + H+ (R01773, EC 1.1.1.3). Catalysed by homoserine dehydrogenase: HOM6 (AWJ20_537). Alternatively: L-Homoserine + NADP+ <=> L-Aspartate 4-semialdehyde + NADPH + H+ (R01775, EC 1.1.1.3). Catalysed by homoserine dehydrogenase: HOM6.
Step 4: L-Homoserine => O-Succinyl-L-homoserine. Succinyl-CoA + L-Homoserine <=> CoA + O-Succinyl-L-homoserine (R01777, EC 2.3.1.46). Catalysed by homoserine O-acetyltransferase/O-succinyltransferase: MET2 (AWJ20_2797).
Step 5: O-Succinyl-L-homoserine => L-Cystathionine. O-Succinyl-L-homoserine + L-Cysteine <=> L-Cystathionine + Succinate (R03260, EC 2.5.1.48). Catalysed by cystathionine gamma-synthase: AWJ20_127, STR2 (AWJ20_4608).
Step 6: From the product of step 3: L-Homoserine => O-Phospho-L-homoserine. ATP + L-Homoserine <=> ADP + O-Phospho-L-homoserine (R01771, EC 2.7.1.39). Catalysed by homoserine kinase: THR1 (AWJ20_2491).
Step 7: O-Phospho-L-homoserine => L-Cystathionine. Reaction R13363. No gene is listed for this step.
Step 8: L-Cystathionine => L-Homocysteine. L-Cystathionine + H2O <=> L-Homocysteine + Ammonia + Pyruvate (R01286, EC 4.4.1.13). Catalysed by cysteine-S-conjugate beta-lyase: STR3 (AWJ20_974).
Step 9: L-Homocysteine => L-Methionine. 5-Methyltetrahydropteroyltri-L-glutamate + L-Homocysteine <=> Tetrahydropteroyltri-L-glutamate + L-Methionine (R04405, EC 2.1.1.14). Catalysed by 5-methyltetrahydropteroyltriglutamate--homocysteine methyltransferase: MET6 (AWJ20_1660).

## Reaction sequence 14 (genes listed for only part of it)
Step 1: 5-Phospho-alpha-D-ribose 1-diphosphate => 1-(5-Phospho-D-ribosyl)-ATP. Reaction R01071. No gene is listed for this step.
Step 2: 1-(5-Phospho-D-ribosyl)-ATP => Phosphoribosyl-AMP. 1-(5-Phospho-D-ribosyl)-ATP + H2O <=> Phosphoribosyl-AMP + Diphosphate (R04035, EC 3.6.1.31). Catalysed by phosphoribosyl-ATP pyrophosphohydrolase / phosphoribosyl-AMP cyclohydrolase / histidinol dehydrogenase: HIS4 (AWJ20_2549).
Step 3: Phosphoribosyl-AMP => 5-(5-Phospho-D-ribosylaminoformimino)-1-(5-phosphoribosyl)-imidazole-4-carboxamide. Phosphoribosyl-AMP + H2O <=> 5-(5-Phospho-D-ribosylaminoformimino)-1-(5-phosphoribosyl)-imidazole-4-carboxamide (R04037, EC 3.5.4.19). Catalysed by phosphoribosyl-ATP pyrophosphohydrolase / phosphoribosyl-AMP cyclohydrolase / histidinol dehydrogenase: HIS4.
Step 4: 5-(5-Phospho-D-ribosylaminoformimino)-1-(5-phosphoribosyl)-imidazole-4-carboxamide <=> N-(5'-Phospho-D-1'-ribulosylformimino)-5-amino-1-(5''-phospho-D-ribosyl)-4-imidazolecarboxamide (R04640, EC 5.3.1.16). Catalysed by phosphoribosylformimino-5-aminoimidazole carboxamide ribotide isomerase: HIS6 (AWJ20_2186).
Step 5: N-(5'-Phospho-D-1'-ribulosylformimino)-5-amino-1-(5''-phospho-D-ribosyl)-4-imidazolecarboxamide => D-erythro-1-(Imidazol-4-yl)glycerol 3-phosphate. N-(5'-Phospho-D-1'-ribulosylformimino)-5-amino-1-(5''-phospho-D-ribosyl)-4-imidazolecarboxamide + L-Glutamine <=> D-erythro-1-(Imidazol-4-yl)glycerol 3-phosphate + 1-(5'-Phosphoribosyl)-5-amino-4-imidazolecarboxamide + L-Glutamate (R04558, EC 4.3.2.10). Catalysed by imidazole glycerol-phosphate synthase: HIS7 (AWJ20_329).
Step 6: D-erythro-1-(Imidazol-4-yl)glycerol 3-phosphate => 3-(Imidazol-4-yl)-2-oxopropyl phosphate. D-erythro-1-(Imidazol-4-yl)glycerol 3-phosphate <=> 3-(Imidazol-4-yl)-2-oxopropyl phosphate + H2O (R03457, EC 4.2.1.19). Catalysed by imidazoleglycerol-phosphate dehydratase: HIS3 (AWJ20_1868).
Step 7: 3-(Imidazol-4-yl)-2-oxopropyl phosphate => L-Histidinol phosphate. L-Histidinol phosphate + 2-Oxoglutarate <=> 3-(Imidazol-4-yl)-2-oxopropyl phosphate + L-Glutamate (R03243, EC 2.6.1.9). Catalysed by histidinol-phosphate aminotransferase: HIS5.
Step 8: L-Histidinol phosphate => L-Histidinol. L-Histidinol phosphate + H2O <=> L-Histidinol + Orthophosphate (R03013, EC 3.1.3.15). Catalysed by histidinol-phosphatase (PHP family): HIS2 (AWJ20_3745).
Step 9: L-Histidinol => L-Histidinal. L-Histidinol + NAD+ <=> L-Histidinal + NADH + H+ (R03012, EC 1.1.1.23). Catalysed by phosphoribosyl-ATP pyrophosphohydrolase / phosphoribosyl-AMP cyclohydrolase / histidinol dehydrogenase: HIS4.
Step 10: L-Histidinal => L-Histidine. L-Histidinal + H2O + NAD+ <=> L-Histidine + NADH + H+ (R01163, EC 1.1.1.23). Catalysed by phosphoribosyl-ATP pyrophosphohydrolase / phosphoribosyl-AMP cyclohydrolase / histidinol dehydrogenase: HIS4.

## Reaction sequence 15 (genes listed for only part of it)
Step 1: 2-Oxoglutarate + Acetyl-CoA => (R)-2-Hydroxybutane-1,2,4-tricarboxylate. Reaction R00271 (LYS21), as in step 1 of reaction sequence 7.
Step 2: (R)-2-Hydroxybutane-1,2,4-tricarboxylate => (Z)-But-1-ene-1,2,4-tricarboxylate. Reaction R03444 (ACO2), as in step 2 of reaction sequence 7.
Step 3: (Z)-But-1-ene-1,2,4-tricarboxylate => Homoisocitrate. Reaction R04371 (LYS4), as in step 3 of reaction sequence 7.
Step 4: Homoisocitrate => 2-Oxoadipate. Reaction R01934 (LYS12), as in step 4 of reaction sequence 7.
Step 5: 2-Oxoadipate <=> L-2-Aminoadipate. L-2-Aminoadipate + 2-Oxoglutarate <=> 2-Oxoadipate + L-Glutamate (R01939, EC 2.6.1.39). Catalysed by aromatic amino acid aminotransferase I / 2-aminoadipate transaminase: ARO8.
Step 6: L-2-Aminoadipate => L-2-Aminoadipate adenylate. L-2-Aminoadipate + ATP <=> L-2-Aminoadipate adenylate + Diphosphate (R03098, EC 1.2.1.95). Catalysed by L-2-aminoadipate reductase: LYS2 (AWJ20_3018).
Step 7: L-2-Aminoadipate adenylate => alpha-Aminoadipoyl-S-acyl enzyme. L-2-Aminoadipate adenylate + Holo-Lys2 <=> alpha-Aminoadipoyl-S-acyl enzyme + AMP (R04863, EC 1.2.1.95). Catalysed by L-2-aminoadipate reductase: LYS2.
Step 8: alpha-Aminoadipoyl-S-acyl enzyme => L-2-Aminoadipate 6-semialdehyde. alpha-Aminoadipoyl-S-acyl enzyme + NADPH + H+ <=> L-2-Aminoadipate 6-semialdehyde + Holo-Lys2 + NADP+ (R04390, EC 1.2.1.95). Catalysed by L-2-aminoadipate reductase: LYS2.
Step 9: L-2-Aminoadipate 6-semialdehyde => N6-(L-1,3-Dicarboxypropyl)-L-lysine. Reaction R02315. No gene is listed for this step.
Step 10: N6-(L-1,3-Dicarboxypropyl)-L-lysine => L-Lysine. N6-(L-1,3-Dicarboxypropyl)-L-lysine + NAD+ + H2O <=> L-Lysine + 2-Oxoglutarate + NADH + H+ (R00715, EC 1.5.1.7). Catalysed by saccharopine dehydrogenase (NAD+, L-lysine forming): LYS1 (AWJ20_1568).

## Reaction sequence 16 (genes listed for only part of it)
Step 1: L-Glutamate => N-Acetyl-L-glutamate. Acetyl-CoA + L-Glutamate <=> CoA + N-Acetyl-L-glutamate (R00259, EC 2.3.1.1). Catalysed by amino-acid N-acetyltransferase: ARG2 (AWJ20_2566); glutamate N-acetyltransferase / amino-acid N-acetyltransferase: ARG7 (AWJ20_3894).
Step 2: N-Acetyl-L-glutamate => N-Acetyl-L-glutamate 5-phosphate. Reaction R02649. No gene is listed for this step.
Step 3: N-Acetyl-L-glutamate 5-phosphate => N-Acetyl-L-glutamate 5-semialdehyde. Reaction R03443. No gene is listed for this step.
Step 4: N-Acetyl-L-glutamate 5-semialdehyde => N-Acetylornithine. N-Acetylornithine + 2-Oxoglutarate <=> N-Acetyl-L-glutamate 5-semialdehyde + L-Glutamate (R02283, EC 2.6.1.11). Catalysed by acetylornithine aminotransferase: ARG8 (AWJ20_2718).
Step 5: N-Acetylornithine => L-Ornithine. N-Acetylornithine + L-Glutamate <=> L-Ornithine + N-Acetyl-L-glutamate (R02282, EC 2.3.1.35). Catalysed by glutamate N-acetyltransferase / amino-acid N-acetyltransferase: ARG7.

## Reaction sequence 17 (genes listed for only part of it)
Step 1: D-Ribulose 5-phosphate + Formaldehyde <=> D-arabino-Hex-3-ulose 6-phosphate. Reaction R05338. No gene is listed for this step.
Step 2: D-arabino-Hex-3-ulose 6-phosphate <=> D-Fructose 6-phosphate. Reaction R05339. No gene is listed for this step.
Step 3: D-Fructose 6-phosphate <=> D-Fructose 1,6-bisphosphate. ATP + D-Fructose 6-phosphate <=> ADP + D-Fructose 1,6-bisphosphate (R00756, EC 2.7.1.11). Catalysed by 6-phosphofructokinase 1: PFK2 (AWJ20_1386).
Step 4: D-Fructose 1,6-bisphosphate <=> D-Glyceraldehyde 3-phosphate. D-Fructose 1,6-bisphosphate <=> Glycerone phosphate + D-Glyceraldehyde 3-phosphate (R01068, EC 4.1.2.13). Catalysed by fructose-bisphosphate aldolase, class II: AWJ20_2856, FBA1 (AWJ20_3601).

## Further reactions
  L-Threonine => 2-Oxobutanoate. L-Threonine <=> 2-Oxobutanoate + Ammonia (R00996, EC 4.3.1.19). Catalysed by threonine dehydratase: ILV1 (AWJ20_1948); L-serine/L-threonine ammonia-lyase: CHA1 (AWJ20_186), CHA1 (AWJ20_3241).
  L-Methionine => S-Adenosyl-L-methionine. Orthophosphate + Diphosphate + S-Adenosyl-L-methionine <=> ATP + L-Methionine + H2O (R00177, EC 2.5.1.6). Catalysed by S-adenosylmethionine synthetase: SAM2 (AWJ20_4332).
  L-Arginine => L-Ornithine + Urea. L-Arginine + H2O <=> L-Ornithine + Urea (R00551, EC 3.5.3.1). Catalysed by arginase: CAR1 (AWJ20_4675).
  O-Phospho-L-homoserine => L-Threonine. O-Phospho-L-homoserine + H2O <=> L-Threonine + Orthophosphate (R01466, EC 4.2.3.1). Catalysed by threonine synthase: THR4 (AWJ20_2351).
  D-erythro-3-Methylmalate => 2-Oxobutanoate. 2-Oxobutanoate + CO2 + NADH + H+ <=> D-erythro-3-Methylmalate + NAD+ (R00994, EC 1.1.1.85). Catalysed by 3-isopropylmalate dehydrogenase: LEU2 (AWJ20_1957), LEU2 (AWJ20_2736).
  Phenylpyruvate => L-Phenylalanine. L-Phenylalanine + 2-Oxoglutarate <=> Phenylpyruvate + L-Glutamate (R00694, EC 2.6.1.1, 2.6.1.5, 2.6.1.57, 2.6.1.9). Catalysed by histidinol-phosphate aminotransferase: HIS5; aromatic amino acid aminotransferase I / 2-aminoadipate transaminase: ARO8; aspartate aminotransferase, mitochondrial: AAT2.
  O-Acetyl-L-serine + Hydrogen sulfide => L-Cysteine. O-Acetyl-L-serine + Hydrogen sulfide <=> L-Cysteine + Acetate (R00897, EC 2.5.1.47). Catalysed by cysteine synthase: AWJ20_2137, AWJ20_4728; O-acetylhomoserine/O-acetylserine sulfhydrylase: MET17 (AWJ20_3064).
  D-Ribose 5-phosphate => 5-Phospho-alpha-D-ribose 1-diphosphate. ATP + D-Ribose 5-phosphate <=> AMP + 5-Phospho-alpha-D-ribose 1-diphosphate (R01049, EC 2.7.6.1). Catalysed by ribose-phosphate pyrophosphokinase: PRS5 (AWJ20_3503), PRS3 (AWJ20_355), PRS2 (AWJ20_3997), PRS1 (AWJ20_854).
  Pyruvate => Oxaloacetate. ATP + Pyruvate + HCO3- <=> ADP + Orthophosphate + Oxaloacetate (R00344, EC 6.4.1.1). Catalysed by pyruvate carboxylase: PYC2 (AWJ20_3031).
  3-Methyl-2-oxobutanoic acid => alpha-Isopropylmalate. alpha-Isopropylmalate + CoA <=> Acetyl-CoA + 3-Methyl-2-oxobutanoic acid + H2O (R01213, EC 2.3.3.13). Catalysed by 2-isopropylmalate synthase: LEU4 (AWJ20_2594).
  alpha-Isopropylmalate => (2R,3S)-3-Isopropylmalate. (2R,3S)-3-Isopropylmalate <=> alpha-Isopropylmalate (R10170, EC 4.2.1.33). Catalysed by 3-isopropylmalate dehydratase: LEU1 (AWJ20_4087).
  (2R,3S)-3-Isopropylmalate => 4-Methyl-2-oxopentanoate. (2R,3S)-3-Isopropylmalate + NAD+ <=> 4-Methyl-2-oxopentanoate + CO2 + NADH + H+ (R10052, EC 1.1.1.85). Catalysed by 3-isopropylmalate dehydrogenase: LEU2.
  L-Aspartate <=> Oxaloacetate. L-Aspartate + 2-Oxoglutarate <=> Oxaloacetate + L-Glutamate (R00355, EC 2.6.1.1). Catalysed by aspartate aminotransferase, mitochondrial: AAT2.
  L-Aspartate => L-Asparagine. ATP + L-Aspartate + L-Glutamine + H2O <=> AMP + Diphosphate + L-Asparagine + L-Glutamate (R00578, EC 6.3.5.4). Catalysed by asparagine synthase (glutamine-hydrolysing): ASN2 (AWJ20_4538).
  L-Glutamate => L-Glutamine. ATP + L-Glutamate + Ammonia <=> ADP + Orthophosphate + L-Glutamine (R00253, EC 6.3.1.2). Catalysed by glutamine synthetase: GLN1 (AWJ20_322), AWJ20_590.
  L-Threonine <=> Glycine. L-Threonine <=> Glycine + Acetaldehyde (R00751, EC 4.1.2.48). Catalysed by threonine aldolase: GLY1 (AWJ20_451).
  Glycine <=> L-Serine. 5,10-Methylenetetrahydrofolate + Glycine + H2O <=> Tetrahydrofolate + L-Serine (R00945, EC 2.1.2.1). Catalysed by glycine hydroxymethyltransferase: SHM1 (AWJ20_4267), SHM2 (AWJ20_4628).
  L-Serine => Pyruvate. L-Serine <=> Pyruvate + Ammonia (R00220, EC 4.3.1.17, 4.3.1.19). Catalysed by threonine dehydratase: ILV1; L-serine/L-threonine ammonia-lyase: CHA1.
  L-2-Aminoadipate => L-2-Aminoadipate 6-semialdehyde. L-2-Aminoadipate 6-semialdehyde + NADP+ + AMP + Diphosphate <=> L-2-Aminoadipate + NADPH + H+ + ATP (R11679, EC 1.2.1.95). Catalysed by L-2-aminoadipate reductase: LYS2.
  2-Oxoglutarate <=> L-Glutamate. L-Alanine + 2-Oxoglutarate <=> Pyruvate + L-Glutamate (R00258, EC 2.6.1.2). Catalysed by alanine transaminase: ALT1 (AWJ20_2327).
  (S)-1-Pyrroline-5-carboxylate => L-Proline. L-Proline + NAD+ <=> (S)-1-Pyrroline-5-carboxylate + NADH + H+ (R01248, EC 1.5.1.2). Catalysed by pyrroline-5-carboxylate reductase: PRO3.
  O-Phospho-L-serine => L-Cysteine. O-Phospho-L-serine + Hydrogen sulfide <=> L-Cysteine + Orthophosphate (R07274, EC 2.5.1.47). Catalysed by cysteine synthase: AWJ20_2137, AWJ20_4728.
  L-Histidinol => L-Histidine. L-Histidinol + 2 NAD+ + H2O <=> L-Histidine + 2 NADH + 2 H+ (R01158, EC 1.1.1.23). Catalysed by phosphoribosyl-ATP pyrophosphohydrolase / phosphoribosyl-AMP cyclohydrolase / histidinol dehydrogenase: HIS4.
  L-Leucine <=> 4-Methyl-2-oxopentanoate. L-Leucine + 2-Oxoglutarate <=> 4-Methyl-2-oxopentanoate + L-Glutamate (R01090, EC 2.6.1.42). Catalysed by branched-chain amino acid aminotransferase: BAT1, BAT2.

## Other genes on the map
  GLT1 (AWJ20_5040): glutamate synthase (NADH) [K00264; EC 1.4.1.14]

This pathway is Biosynthesis of amino acids - Sugiyamaella lignohabitans.
KEGG pathway slb01230
Class: Pathway map

## Modules complete in this genome
  Valine/isoleucine biosynthesis, pyruvate => valine / 2-oxobutanoate => isoleucine (M00019)
  Serine biosynthesis, glycerate-3P => serine (M00020)
  Shikimate pathway, phosphoenolpyruvate + erythrose-4P => chorismate (M00022)
  Tryptophan biosynthesis, chorismate => tryptophan (M00023)
  Tyrosine biosynthesis, chorismate => HPP => tyrosine (M00025)
  Cysteine biosynthesis, homocysteine + serine => cysteine (M00338)
  Citrate cycle, first carbon oxidation, oxaloacetate => 2-oxoglutarate (M00010)
  Glycolysis, core module involving three-carbon compounds (M00002)
  PRPP biosynthesis, ribose-5P => PRPP (M00005)
  Lysine biosynthesis, 2-oxoglutarate => 2-oxoadipate (M00433)
  Pentose phosphate pathway, non-oxidative phase, fructose-6P => ribose-5P (M00007)
  Proline biosynthesis, glutamate => proline (M00015)
  Isoleucine biosynthesis, threonine => 2-oxobutanoate => isoleucine (M00570)
  Leucine biosynthesis, 2-oxoisovalerate => 2-oxoisocaproate (M00432)
  Arginine biosynthesis, ornithine => arginine (M00844)
